Metabolism of xenobiotics by cytochrome P450 in Gardnerella vaginalis
Subsystem of 2702.176 (emmamglass/bacterialvaginosis_interactions), a genome-scale metabolic model of Gardnerella vaginalis. It holds 20 reactions and 2 genes.
The model file names no subsystems; reactions are grouped by the subsystem or pathway that their identifiers have in BiGG, VMH, KEGG or MetaCyc, so a group may be only a fragment of its pathway.
Gene identifiers with a prefix, such as gvg:HMPREF0421_20841, appear to be sequence matches in KEGG and can belong to other species.

1. Trichloroethanol:NAD+ oxidoreductase, EC 1.1.1.1
   Chloral hydrate + NADH + H+ <-> Trichloroethanol + H2O + NAD  (cytosol)
   Genes: gvg:HMPREF0421_20841

2. glutathione-S-transferase, EC 2.5.1.18
   2,3-Epoxyaflatoxin B1 + GSH <-> Aflatoxin B1exo-8,9-epoxide-GSH  (cytosol)
   Genes: abs:AZOBR_p1130155

3. 1,1-Dichloroethylene-Epoxide:Glutathione S-(Chloroepoxyethyl)Transferase [2-(S-Glutathionyl)Acetyl-Chloride-Forming], EC 2.5.1.18
   2,2-Dichlorooxirane + GSH <-> 2-(S-Glutathionyl)acetyl chloride + H+ + Cl-  (cytosol)
   Genes: abs:AZOBR_p1130155

4. Trichloroethene:Glutathione S-(1,2-Dichlorovinyl)Transferase, EC 2.5.1.18
   TCE + GSH <-> DCVG + H+ + Cl-  (cytosol)
   Genes: abs:AZOBR_p1130155

5. 2-(S-Glutathionyl)Acetyl-Chloride:Glutathione 2-(S-Glutathionyl)Acetyltransferase, EC 2.5.1.18
   GSH + 2-(S-Glutathionyl)acetyl chloride <-> 2-(S-Glutathionyl)acetyl glutathione + H+ + Cl-  (cytosol)
   Genes: abs:AZOBR_p1130155

6. Chloroacetyl-Chloride:Glutathione S-Chloroacetyltransferase, EC 2.5.1.18
   Chloroacetyl chloride + GSH <-> S-(2-Chloroacetyl)glutathione + H+ + Cl-  (cytosol)
   Genes: abs:AZOBR_p1130155

7. 1-Nitro-5-Hydroxy-6-Glutathionyl-5,6-Dihydronaphthalene Glutathione-Lyase (Epoxide-Forming), EC 2.5.1.18
   1-Nitronaphthalene-5,6-oxide + GSH <-> 1-Nitro-5-hydroxy-6-glutathionyl-5,6-dihydronaphthalene  (cytosol)
   Genes: abs:AZOBR_p1130155

8. 1-Nitro-7-Hydroxy-8-Glutathionyl-7,8-Dihydronaphthalene Glutathione-Lyase (Epoxide-Forming), EC 2.5.1.18
   1-Nitronaphthalene-7,8-oxide + GSH <-> 1-Nitro-7-hydroxy-8-glutathionyl-7,8-dihydronaphthalene  (cytosol)
   Genes: abs:AZOBR_p1130155

9. 2,3-Dihydro-2-S-Glutathionyl-3-Hydroxy Bromobenzene Glutathione-Lyase (Epoxide-Forming), EC 2.5.1.18
   Bromobenzene-2,3-oxide + GSH <-> 2,3-Dihydro-2-S-glutathionyl-3-hydroxy bromobenzene  (cytosol)
   Genes: abs:AZOBR_p1130155

10. 7,8-dihydro-7-hydroxy-8-S-glutathionyl-benzo[a]pyrene hydrolase, EC 2.5.1.18
   Benzo[a]pyrene-cis-7,8-dihydrodiol + GSH <-> 7,8-Dihydro-7-hydroxy-8-S-glutathionyl-benzo[a]pyrene + H2O  (cytosol)
   Genes: abs:AZOBR_p1130155

11. (1S)-Hydroxy-(2S)-Glutathionyl-1,2-Dihydronaphthalene Glutathione-Lyase (Epoxide-Forming), EC 2.5.1.18
   (1S,2R)-Naphthalene epoxide + GSH <-> (1S)-Hydroxy-(2S)-glutathionyl-1,2-dihydronaphthalene  (cytosol)
   Genes: abs:AZOBR_p1130155

12. S-(2,2-Dichloro-1-Hydroxy)Ethyl-Glutathione 2,2-Dichloroacetaldehyde-Lyase (Glutathione-Forming), EC 2.5.1.18
   2,2-Dichloroacetaldehyde + GSH <-> S-(2,2-Dichloro-1-hydroxy)ethyl glutathione  (cytosol)
   Genes: abs:AZOBR_p1130155

13. 4,5-Dihydro-4-Hydroxy-5-S-Glutathionyl-Benzo[A]Pyrene Glutathione-Lyase (Epoxide-Forming), EC 2.5.1.18
   Benzo[a]pyrene-4,5-oxide + GSH <-> 4,5-Dihydro-4-hydroxy-5-S-glutathionyl-benzo[a]pyrene  (cytosol)
   Genes: abs:AZOBR_p1130155

14. 2-Bromoacetaldehyde:Glutathione S-(Formylmethyl)Transferase, EC 2.5.1.18
   2-Bromoacetaldehyde + GSH <-> HBr + S-(Formylmethyl)glutathione + H+  (cytosol)
   Genes: abs:AZOBR_p1130155

15. 1,2-Dibromoethane:Glutathione Ethylenetransferase, EC 2.5.1.18
   1,2-Dibromoethane + GSH <-> Glutathione episulfonium ion + H+ + 2 HBr  (cytosol)
   Genes: abs:AZOBR_p1130155

16. (1R)-Glutathionyl-(2R)-Hydroxy-1,2-Dihydronaphthalene Glutathione-Lyase (Epoxide-Forming), EC 2.5.1.18
   GSH + (1S,2R)-Naphthalene epoxide <-> (1R)-Glutathionyl-(2R)-hydroxy-1,2-dihydronaphthalene  (cytosol)
   Genes: abs:AZOBR_p1130155

17. 3,4-Dihydro-3-Hydroxy-4-S-Glutathionyl Bromobenzene Glutathione-Lyase (Epoxide-Forming), EC 2.5.1.18
   Bromobenzene-3,4-oxide + GSH <-> 3,4-Dihydro-3-hydroxy-4-S-glutathionyl bromobenzene  (cytosol)
   Genes: abs:AZOBR_p1130155

18. 1-Nitro-5-Glutathionyl-6-Hydroxy-5,6-Dihydronaphthalene Glutathione-Lyase (Epoxide-Forming), EC 2.5.1.18
   GSH + 1-Nitronaphthalene-5,6-oxide <-> 1-Nitro-5-glutathionyl-6-hydroxy-5,6-dihydronaphthalene  (cytosol)
   Genes: abs:AZOBR_p1130155

19. (1R)-Hydroxy-(2R)-Glutathionyl-1,2-Dihydronaphthalene Glutathione-Lyase (Epoxide-Forming), EC 2.5.1.18
   (1R,2S)-Naphthalene epoxide + GSH <-> (1R)-Hydroxy-(2R)-glutathionyl-1,2-dihydronaphthalene  (cytosol)
   Genes: abs:AZOBR_p1130155

20. 1-Nitro-7-Glutathionyl-8-Hydroxy-7,8-Dihydronaphthalene Glutathione-Lyase (Epoxide-Forming), EC 2.5.1.18
   GSH + 1-Nitronaphthalene-7,8-oxide <-> 1-Nitro-7-glutathionyl-8-hydroxy-7,8-dihydronaphthalene  (cytosol)
   Genes: abs:AZOBR_p1130155

Genes: gvg:HMPREF0421_20841, abs:AZOBR_p1130155